P2_D9 (Mvgnu/glyclact): Nucleotide Metabolism
Organism: an organism or community that the file does not name
22 reactions and 11 genes.
The model file names no subsystems; reactions are grouped by the subsystem or pathway that their identifiers have in BiGG, VMH, KEGG or MetaCyc, so a group may be only a fragment of its pathway.

1. Adenylate kinase (Inorganic triphosphate) (ADK2), EC 2.7.4.3
   AMP + Inorganic triphosphate <=> ADP + Diphosphate  (cytosol)
   Genes: EIOIGFPH_03534

2. CMP deaminase (CMPDAi), EC 3.5.4.12
   CMP + H2O + H+ => Ammonium + UMP  (cytosol)
   Genes: EIOIGFPH_00212

3. CTP synthase  NH3 (CTPS1), EC 6.3.4.2
   ATP + Ammonium + UTP => ADP + CTP + 2 H+ + Phosphate  (cytosol)
   Genes: EIOIGFPH_02833

4. Deoxyadenosine kinase (DADNK_1)
   ATP + Deoxyadenosine => ADP + DAMP + H+  (cytosol)
   Genes: EIOIGFPH_04709

5. ATP deoxyguanosine 5'-phosphotransferase (DGNSK_1)
   ATP + Deoxyguanosine => ADP + DGMP + H+  (cytosol)
   Genes: EIOIGFPH_04709

6. Deoxyribokinase (DRBK_1)
   ATP + Deoxyribose => 2-Deoxy-D-ribose 5-phosphate + ADP + H+  (cytosol)
   Genes: EIOIGFPH_00391

7. 5-Methylcytosine aminohydrolase (MCSNAH), EC 3.5.4.1
   5-Methylcytosine + H2O + H+ => Ammonium + Thymine  (cytosol)
   Genes: EIOIGFPH_01075 or EIOIGFPH_04719

8. NAD kinase dTTP (NADKd)
   DTTP + NAD+ <=> DTDP + NADP+ + H+  (cytosol)
   Genes: EIOIGFPH_04080

9. Nucleoside triphosphate pyrophosphorylase (ditp) (NTPP10_1)
   DITP(4-) + H2O => DIMP C10H12N4O7P + Diphosphate + H+  (cytosol)
   Genes: EIOIGFPH_00052

10. Nucleoside triphosphate pyrophosphorylase (xtp) (NTPP11_1)
   H2O + XTP => Diphosphate + Xanthosine 5'-phosphate + H+  (cytosol)
   Genes: EIOIGFPH_00052

11. Nucleoside triphosphate pyrophosphorylase (dgtp) (NTPP1_1)
   DGTP + H2O => DGMP + Diphosphate + H+  (cytosol)
   Genes: EIOIGFPH_00052

12. Nucleoside triphosphate pyrophosphorylase (gtp) (NTPP2_1)
   GTP + H2O => GMP + Diphosphate + H+  (cytosol)
   Genes: EIOIGFPH_00052

13. Nucleoside triphosphate pyrophosphorylase (utp) (NTPP8_1)
   H2O + UTP => Diphosphate + UMP + H+  (cytosol)
   Genes: EIOIGFPH_00052

14. Nucleoside triphosphate pyrophosphorylase (itp) (NTPP9_1)
   H2O + ITP => IMP + Diphosphate + H+  (cytosol)
   Genes: EIOIGFPH_00052

15. Purine-nucleoside phosphorylase (Deoxyguanosine) (PUNP4_1)
   Deoxyguanosine + Phosphate <=> 2-Deoxy-D-ribose 1-phosphate + Guanine  (cytosol)

16. Deoxyuridine phosphorylase (DURIPP_1)
   Deoxyuridine + Phosphate <=> 2-Deoxy-D-ribose 1-phosphate + Uracil  (cytosol)
   Genes: EIOIGFPH_00423

17. Purine-nucleoside phosphorylase (Deoxyinosine) (PUNP6_1)
   Deoxyinosine + Phosphate <=> 2-Deoxy-D-ribose 1-phosphate + Hypoxanthine  (cytosol)

18. Pyrimidine-nucleoside phosphorylase (cytosine) (PYNP1_1)
   Cytidine + Phosphate <=> Cytosine + Alpha-D-Ribose 1-phosphate  (cytosol)
   Genes: EIOIGFPH_00423

19. Pyrimidine-nucleoside phosphorylase (uracil) (PYNP2r_1)
   Phosphate + Uridine => Alpha-D-Ribose 1-phosphate + Uracil  (cytosol)
   Genes: EIOIGFPH_00423

20. Thymidine kinase (ATP:thymidine) (TMDK1_1)
   ATP + Thymidine => ADP + DTMP + H+  (cytosol)
   Genes: EIOIGFPH_02824

21. Deoxyuridine kinase (ATP:Deoxyuridine) (DURIK1_1)
   ATP + Deoxyuridine => ADP + DUMP + H+  (cytosol)
   Genes: EIOIGFPH_02824

22. 5'-nucleotidase (dUMP) (NTD1_1)
   DUMP + H2O => Deoxyuridine + Phosphate  (cytosol)
   Genes: EIOIGFPH_02824